Phosphonate and phosphinate metabolism in Staphylococcus aureus (strain Newman)
Subsystem of Path2Models BMID000000141319, a genome-scale metabolic model of Staphylococcus aureus (strain Newman). It holds 1 reaction and 1 gene.
The model assigns no subsystems; reactions are grouped by the KEGG pathway of their KEGG reaction, so a group may be only a fragment of its pathway. Arrows are two-way because the pipeline did not curate directions.

1. acetyl-CoA:demethylphosphinothricin N-acetyltransferase, EC 2.3.1.-
   H(+) + CoA + N-acetyl demethylphosphinothricin <-> acetyl-CoA(4-) + demethyl-phosphinothricin  (intracellular)
   Genes: NWMN_2427